One subsystem of ecModel (SysBioChalmers/EnzymeConstrained_humanModels), a genome-scale metabolic model of Homo sapiens: 9 reactions.

1. HMR_9725
   NADP+ [cytosol] + NADPH [nucleus] -> NADP+ [nucleus] + NADPH [cytosol]

2. vitaminA
   11-cis-retinol [cytosol] + 18-hydroxy-all-trans-retinoate [cytosol] + 18-hydroxy-all-trans-retinoate [endoplasmic reticulum] + 4-hydroxyvitamin A1 [cytosol] + 4-hydroxyvitamin A1 [endoplasmic reticulum] + 4-OH-13-cis-retinal [cytosol] + 4-OH-13-cis-retinal [endoplasmic reticulum] + 4-OH-retinal [cytosol] + 4-OH-retinal [endoplasmic reticulum] + 4-oxo-13-cis-retinoate [endoplasmic reticulum] + 4-oxo-9-cis-retinal [cytosol] + 4-oxo-9-cis-retinal [endoplasmic reticulum] + 4-oxo-9-cis-retinoyl-beta-glucuronide [cytosol] + 4-oxo-9-cis-retinoyl-beta-glucuronide [endoplasmic reticulum] + 4-oxo-all-trans-retinoate [cytosol] + 4-oxo-all-trans-retinoate [endoplasmic reticulum] + 4-oxoretinol [cytosol] + 5,8-epoxy-13-cis-retinoate [cytosol] + 9-cis-retinol [cytosol] + N-retinylidene-N-retinylethanolamine [cytosol] -> vitamin A derivatives [cytosol]

3. cofactors_vitamins
   N6-(lipoyl)lysine [cytosol] + biotin [cytosol] + CoA [cytosol] + cobamide-coenzyme [mitochondria] + cytochrome-C [mitochondria] + FADH2 [cytosol] + L-carnitine [cytosol] + NADH [cytosol] + NADPH [cytosol] + riboflavin [cytosol] + tetrahydrobiopterin [cytosol] + THF [cytosol] + ubiquinol [mitochondria] + 0.1 vitamin A derivatives [cytosol] + 0.1 vitamin D derivatives [cytosol] + 0.1 vitamin E derivatives [cytosol] -> cofactors and vitamins [cytosol]

4. biomass_components
   alanine [cytosol] + arginine [cytosol] + asparagine [cytosol] + aspartate [cytosol] + cholesterol [cytosol] + cholesterol-ester pool [endoplasmic reticulum] + CL pool [cytosol] + cysteine [cytosol] + DNA [nucleus] + DNA-5-methylcytosine [nucleus] + glutamate [cytosol] + glutamine [cytosol] + glycine [cytosol] + histidine [cytosol] + isoleucine [cytosol] + leucine [cytosol] + lipid droplet [cytosol] + lysine [cytosol] + methionine [cytosol] + phenylalanine [cytosol] + phosphatidate-LD-TAG pool [cytosol] + PI pool [cytosol] + proline [cytosol] + RNA [cytosol] + serine [cytosol] + SM pool [cytosol] + threonine [cytosol] + tryptophan [cytosol] + tyrosine [cytosol] + valine [cytosol] + glycogen [cytosol] + cofactors and vitamins [cytosol] -> biomass [cytosol]

5. vitaminD
   24-oxo-1alpha,23,25-trihydroxyvitamin D3 [cytosol] + 24-oxo-1alpha,23,25-trihydroxyvitamin D3 [mitochondria] + 25-hydroxyvitamin D3-26,23-lactone [cytosol] + 25-hydroxyvitamin D3-26,23-lactone [mitochondria] -> vitamin D derivatives [cytosol]

6. vitaminE
   3-carboxy-alpha-chromanol + gamma-CEHC-glucuronide -> vitamin E derivatives  (cytosol)

7. HMR_10017
   ATP + 0.1914 margaric acid + 0.1001 myristic acid + 0.0825 oleate + 1.0027 palmitate + 0.3868 pentadecylic acid + sn-glycerol-3-phosphate + 0.2365 stearate -> AMP + PPi + phosphatidate  (cytosol)

8. biomass_HepG2
   150 ATP [cytosol] + 0.04 cholesterol [cytosol] + 0.09 DNA [nucleus] + 150 H2O [cytosol] + 0.11 RNA [cytosol] + 0.02 glycogen [cytosol] + 0.05 fatty acid pool [cytosol] + 0.01 heparan sulfate [cytosol] + 0.557 metabolite pool [cytosol] + 0.12 phosphatidyl pool [cytosol] + 4.71 protein pool [cytosol] -> 150 ADP [cytosol] + 150 Pi [cytosol] + biomass [cytosol]

9. (reversible)
   NADP+ [nucleus] + NADPH [cytosol] -> NADP+ [cytosol] + NADPH [nucleus]

Subsystem: Artificial reactions